# De Novo Triacylglycerol Biosynthesis TG(14:0/18:2(9Z,12Z)/24:1(15Z)) (SMP0072876, PW073892)

Organism: Bos taurus
Category: Metabolic

## Summary
A triglyceride (TG, triacylglycerol, TAG, or triacylglyceride) is an ester derived from glycerol and three fatty acids. Triglycerides are the main constituents of body fat in humans and other animals, as well as vegetable fat. They are also present in the blood to enable the bidirectional transference of adipose fat and blood glucose from the liver, and are a major component of human skin oils (Wikipedia). De novo biosynthesis of triglycerides is also known as the phosphatidic acid pathway, and it is mainly associated with the liver and adipose tissue. All membrane-localized enzymes are coloured dark green in the image. First, dihydroxyacetone phosphate (or glycerone phosphate) from glycolysis is used by the cytosolic enzyme glycerol-3-phosphate dehydrogenase [NAD(+)] to synthesize sn-glycerol 3-phosphate. Second, the mitochondrial outer membrane enzyme glycerol-3-phosphate acyltransferase esterifies an acyl-group to the sn-1 position of sn-glycerol 3-phosphate to form 1-acyl-sn-glycerol 3-phosphate (lysophosphatidic acid or LPA). The next three steps are localized to the endoplasmic reticulum membrane. The enzyme 1-acyl-sn-glycerol-3-phosphate acyltransferase converts LPA into phosphatidic acid (1,2-diacyl-sn-glycerol 3-phosphate) by esterifying an acyl-group to the sn-2 position of the glycerol backbone. Next, magnesium-dependent phosphatidate phosphatase catalyzes the conversion of phosphatidic acid into diacylglycerol. Last, the enzyme diacylglycerol O-acyltransferase synthesizes triacylglycerol from diacylglycerol and a fatty acyl-CoA.

## Proteins
Glycerol-3-phosphate dehydrogenase [NAD(+)], cytoplasmic (GPD1, Q5EA88); Dihydroxyacetone phosphate acyltransferase (GNPAT, A4IF87); Lipin 1 (LPIN1, E1BPE8); Diacylglycerol O-acyltransferase 1 (DGAT1, Q8MK44); 1-acyl-sn-glycerol-3-phosphate acyltransferase alpha (AGPAT1, Q95JH2)

## Metabolites
Coenzyme A; DG(14:0/18:2(9Z,12Z)/0:0); Dihydroxyacetone phosphate; Glycerol 3-phosphate; Hydrogen Ion; LPA(14:0/0:0); Linoleoyl-CoA; NAD; NADH; Nervonoyl-CoA; PA(14:0/18:2(9Z,12Z)); Phosphate; TG(14:0/18:2(9Z,12Z)/24:1(15Z)); Tetradecanoyl-CoA; Water

## Reactions
1. NADH + Dihydroxyacetone phosphate + Hydrogen Ion => NAD + Glycerol 3-phosphate; catalysed by Glycerol-3-phosphate dehydrogenase [NAD(+)], cytoplasmic (GPD1)
2. Tetradecanoyl-CoA + Glycerol 3-phosphate => Coenzyme A + LPA(14:0/0:0); catalysed by Dihydroxyacetone phosphate acyltransferase (GNPAT)
3. Transport: LPA(14:0/0:0) [Mitochondrial Outer Membrane] => LPA(14:0/0:0) [Endoplasmic Reticulum Membrane]
4. Linoleoyl-CoA + LPA(14:0/0:0) => Coenzyme A + PA(14:0/18:2(9Z,12Z)); catalysed by 1-acyl-sn-glycerol-3-phosphate acyltransferase alpha (AGPAT1)
5. Water + PA(14:0/18:2(9Z,12Z)) => DG(14:0/18:2(9Z,12Z)/0:0) + Phosphate; catalysed by Lipin 1 (LPIN1)
6. Nervonoyl-CoA + DG(14:0/18:2(9Z,12Z)/0:0) => Coenzyme A + TG(14:0/18:2(9Z,12Z)/24:1(15Z)); catalysed by Diacylglycerol O-acyltransferase 1 (DGAT1)

## Linked pathways
Glycolysis via Dihydroxyacetone phosphate